Histidine metabolism in Sutterella parvirubra YIT 11816
Subsystem of EMBL GEMs Sutterella parvirubra YIT 11816, a genome-scale metabolic model of Sutterella parvirubra YIT 11816. It holds 6 reactions and 3 genes.
The model file names no subsystems; reactions are grouped by the subsystem or pathway that their identifiers have in BiGG, VMH, KEGG or MetaCyc, so a group may be only a fragment of its pathway.

1. Allantoate amidinohydrolase  reversible, EC 3.5.3.4
   Allantoate + H2O <=> (-)-Ureidoglycolate + Urea  (cytosol)
   Genes: WP_008543101.1

2. FORGLUIH, EC 3.5.3.13
   2 H+ + H2O + N-Formimidoyl-L-glutamate => Ammonia + N-Formyl-L-glutamate  (cytosol)

3. N-Formyl-L-glutamate amidohydrolase, EC 3.5.1.68
   H2O + N-Formyl-L-glutamate => Formate + L-Glutamate + 2 H+  (cytosol)

4. Histidase r, EC 4.3.1.3
   L-Histidine => Ammonium + Urocanate  (cytosol)
   Genes: WP_008541415.1

5. Urocanase, EC 4.2.1.49
   H2O + Urocanate => 4-Imidazolone-5-propanoate  (cytosol)

6. Phosphoribosylpyrophosphate synthetase, EC 2.7.6.1
   ATP + Alpha-D-Ribose 5-phosphate <=> AMP + H+ + 5-Phospho-alpha-D-ribose 1-diphosphate  (cytosol)
   Genes: WP_008543426.1

Genes: WP_008543101.1, WP_008541415.1, WP_008543426.1